BC05_53 (blhansen/GEM_method_review): genome-scale metabolic model of an organism or community that the file does not name
File BC05_53.xml in the GitHub repository blhansen/GEM_method_review.

The model has 1425 reactions, 1278 metabolites and 704 genes. Metabolites by compartment: cytoplasm 449, mitochondrion 248, extracellular space 176, endoplasmic reticulum 125, Golgi apparatus 101, peroxisome 81, lysosome 73, nucleus 24, mitochondrial intermembrane space 1.
The model file names no subsystems; reactions are grouped by the subsystem or pathway that their identifiers have in BiGG, VMH, KEGG or MetaCyc, so a group may be only a fragment of its pathway.

Subsystems (reactions, genes):
- Transport, extracellular: 161, 95
- Fatty acid oxidation: 135, 45
- Exchange and demand reactions: 83, 0
- Exchange/demand reaction: 83, 0
- Reactions with no subsystem: 81, 83
- Drug metabolism: 74, 11
- Transport, Mitochondrial: 64, 22
- Keratan sulfate biosynthesis: 59, 21
- Keratan sulfate degradation: 46, 9
- Transport: 40, 28
- N-Glycan biosynthesis: 37, 16
- Transport, Endoplasmic Reticular: 32, 2
- EICOSANOID METABOLISM: 29, 16
- Fatty acid synthesis: 28, 8
- Transport, Peroxisomal: 25, 0
- Carnitine shuttle: 24, 5
- Transport, Golgi Apparatus: 21, 5
- Cholesterol metabolism: 20, 14
- Transport, Lysosomal: 19, 1
- Glycerophospholipid metabolism: 16, 30
- Sphingolipid metabolism: 13, 15
- Glycolysis / Gluconeogenesis: 13, 23
- Bile acid synthesis: 12, 11
- ANDROGEN AND ESTROGEN SYNTHESIS AND METABOLISM: 12, 5
- Transport, Nuclear: 12, 0
- Nucleotide Salvage Pathway: 11, 23
- VITAMIN A METABOLISM: 11, 14
- Pyrimidine catabolism: 10, 6
- Valine, leucine, and isoleucine metabolism: 10, 14
- Fatty acid elongation: 10, 7
- Alternate Carbon Metabolism: 9, 18
- Cofactor and Prosthetic Group Biosynthesis: 9, 10
- Fatty acid activation: 9, 4
- N-Glycan Degradation: 8, 10
- Nucleotides: 8, 11
- Lysine metabolism: 7, 3
- Pyruvate metabolism: 7, 13
- Citric Acid Cycle: 7, 11
- ROS Detoxification: 7, 4
- O-Glycan biosynthesis: 7, 20
- Fructose and mannose metabolism: 7, 11
- Pentose and glucuronate interconversions: 6, 3
- Glutamate metabolism: 5, 8
- Cysteine Metabolism: 5, 5
- Purine and Pyrimidine Biosynthesis: 5, 4
- Folate Metabolism: 5, 5
- Glutathione metabolism: 5, 8
- Propanoate metabolism: 4, 13
- Starch and sucrose metabolism: 4, 9
- Triacylglycerol Synthesis: 4, 10
- Tyrosine metabolism: 4, 3
- Tryptophan metabolism: 4, 10
- Heme Biosynthesis: 4, 2
- Galactose metabolism: 4, 6
- Cell Envelope Biosynthesis: 4, 7
- Glycine and Serine Metabolism: 4, 4
- Histidine metabolism: 4, 4
- Oxidative Phosphorylation: 4, 77
- Aminosugar metabolism: 3, 2
- Fatty Acid Metabolism: 3, 2
- Bile Acid Biosynthesis: 3, 3
- Glycine, serine and threonine metabolism: 3, 3
- beta-Alanine metabolism: 3, 7
- Steroid biosynthesis: 3, 4
- Glyoxylate and dicarboxylate metabolism: 3, 10
- Steroid Metabolism: 3, 2
- Methionine and cysteine metabolism: 3, 7
- Pentose phosphate pathway: 3, 4
- Pyrimidine synthesis: 3, 3
- TETRAHYDROBIOPTERIN METABOLISM: 3, 2
- Glycosphingolipid metabolism: 3, 0
- Squalene and cholesterol synthesis: 3, 3
- Alanine and Aspartate Metabolism: 2, 2
- R Group Synthesis: 2, 0
- D-Alanine metabolism: 2, 1
- Fatty acid oxidation, peroxisome: 2, 5
- Arachidonic acid metabolism: 2, 5
- Secondary transporters: 2, 1
- Membrane Lipid Metabolism: 1, 2
- Murein Recycling: 1, 1
- Aminosugars metabolism: 1, 1
- Butanoate metabolism: 1, 7
- Vitamin B2 metabolism: 1, 4
- Purine metabolism: 1, 2
- Methylglyoxal Metabolism: 1, 3
- Tyrosine, Tryptophan, and Phenylalanine Metabolism: 1, 1
- Nucleotide Metabolism: 1, 2
- Riboflavin metabolism: 1, 2
- Urea cycle/amino group metabolism: 1, 1
- Tyr, Phe, Trp Biosynthesis: 1, 1
- Anaplerotic Reactions: 1, 2
- Tetrahydrobiopterin: 1, 1
- Purine catabolism: 1, 3
- Nucleotide interconversion: 1, 5
- Alternate Carbon and Nitrogen source, Dipeptide Metabolism: 1, 2
- Porphyrin and chlorophyll metabolism: 1, 1
- Transport, Glycosomal: 1, 0
- NAD Metabolism: 1, 1